One subsystem of Path2Models BMID000000141928, a genome-scale metabolic model of Pelagibacter ubique (strain HTCC1062): 12 reactions and 3 genes.
The model assigns no subsystems; reactions are grouped by the KEGG pathway of their KEGG reaction, so a group may be only a fragment of its pathway. Arrows are two-way because the pipeline did not curate directions.

- all-trans-beta-carotene <-> gamma-carotene in the intracellular. carotenoid beta-end group lyase (decyclizing) (EC 5.5.1.19), encoded by SAR11_RS00625.
- lycopene <-> gamma-carotene in the intracellular. carotenoid beta-end group lyase (decyclizing) (EC 5.5.1.19), encoded by SAR11_RS00625.
- delta-carotene <-> alpha-carotene in the intracellular. carotenoid beta-end group lyase (decyclizing) (EC 5.5.1.-, 5.5.1.19), encoded by SAR11_RS00625.
- 2 Geranylgeranyl diphosphate <-> diphosphate(3-) + (1R,2R,3R)-prephytoene diphosphate in the intracellular. Geranylgeranyl-diphosphate:geranylgeranyl-diphosphate geranylgeranyltransferase (EC 2.5.1.32, 2.5.1.99), encoded by SAR11_RS00620.
- diphosphate(3-) + 15-cis-phytoene <-> (1R,2R,3R)-prephytoene diphosphate in the intracellular. prephytoene diphosphate:geranylgeranyl-diphosphate geranylgeranyltransferase (EC 2.5.1.32), encoded by SAR11_RS00620.
- diphosphate(3-) + all-trans-phytoene <-> (1R,2R,3R)-prephytoene diphosphate in the intracellular. prephytoene diphosphate:geranylgeranyl-diphosphate geranylgeranyltransferase (EC 2.5.1.32, 2.5.1.99), encoded by SAR11_RS00620.
- beta-zeacarotene <-> 7,8-Dihydro-beta-carotene in the intracellular. carotenoid beta-end group lyase (decyclizing) (EC 5.5.1.19), encoded by SAR11_RS00625.
- neurosporene <-> beta-zeacarotene in the intracellular. carotenoid beta-end group lyase (decyclizing) (EC 5.5.1.-, 5.5.1.19), encoded by SAR11_RS00625.
- 15-cis-phytoene + an oxidized electron acceptor <-> all-trans-phytofluene + AH2 in the intracellular. 15-cis-phytoene:acceptor oxidoreductase (EC 1.3.99.-, 1.3.99.28, 1.3.99.29, 1.3.99.30, 1.3.99.31), encoded by crtI.
- all-trans-zeta-carotene + AH2 <-> all-trans-phytofluene + an oxidized electron acceptor in the intracellular. 15-cis-phytoene:acceptor oxidoreductase (EC 1.3.5.5, 1.3.99.-, 1.3.99.28, 1.3.99.29, 1.3.99.30, 1.3.99.31), encoded by crtI.
- 2 H2O + lycopene + an oxidized electron acceptor <-> AH2 + dioxygen + neurosporene in the intracellular. Neurosporene, hydrogen-donor:oxygen oxidoreductase (EC 1.3.5.6, 1.3.99.26, 1.3.99.30, 1.3.99.31), encoded by crtI.
- 2 H2O + an oxidized electron acceptor + neurosporene <-> all-trans-zeta-carotene + AH2 + dioxygen in the intracellular. zeta-Carotene, hydrogen-donor:oxygen oxidoreductase (EC 1.3.5.6, 1.3.99.26, 1.3.99.28, 1.3.99.30, 1.3.99.31), encoded by crtI.

Genes: SAR11_RS00625, SAR11_RS00620, crtI

Subsystem: Carotenoid biosynthesis